m9-EX_glc_e:7.44Context_Model (extrevaro/e-merlin): Starch and sucrose metabolism
Organism: Pseudomonas putida KT2440
6 reactions and 5 genes.
The model file names no subsystems; reactions are grouped by the subsystem or pathway that their identifiers have in BiGG, VMH, KEGG or MetaCyc, so a group may be only a fragment of its pathway.

reaction | equation | compartment | EC | gene rule | PMID
Glycogen synthase  ADPGlc   4 units | 4 ADPglucose C16H23N5O15P2 => 4 ADP C10H12N5O10P2 + 4 H+ + Glycogen 4 units linear glucan | cytosol | - | PP_4050 | -
1 4 alpha glucan branching enzyme  glyg4n   bglyg4n | Glycogen 4 units linear glucan => Branching glycogen 4 units | cytosol | - | PP_4058 | -
Glycogen debranching enzyme  bglyg4n   glyg4n | Branching glycogen 4 units => Glycogen 4 units linear glucan | cytosol | - | PP_4055 | -
Isoamylase | Branching glycogen 4 units + H2O => Maltotetraose | cytosol | - | PP_4055 | -
RXN-12960 | ATP C10H12N5O13P3 + Maltose C12H22O11 => ADP C10H12N5O10P2 + H+ + Alpha-maltose 1-phosphate | cytosol | - | PP_4059 | -
Maltosyltransferase  4 units specific | 2 Alpha-maltose 1-phosphate => Glycogen 4 units linear glucan + 2 Phosphate | cytosol | - | PP_4060 | -

Genes: PP_4058, PP_4050, PP_4055, PP_4059, PP_4060